Generated by homology with MetaCyc database (JunGeng/Microbiota-D3): octanoyl-[acyl-carrier protein] biosynthesis (mitochondria, yeast)
Organism: Bacteroides ovatus
4 reactions and 4 genes.

- Butyryl-ACP + Malonyl-acyl-carrierprotein- + H+ => 3-Oxohexanoyl-[acp] + Acyl carrier protein + CO2 in the system. butyryl-[acp]:malonyl-[acyl-carrier protein] C-acyltransferase (decarboxylating);3-oxo-hexanoyl-[acp] synthase;3-oxoacyl-[acyl-carrier-protein] synthase;beta-ketohexanoyl-[acp] synthase (EC 2.3.1.179, 2.3.1.41), encoded by Bovatus_RS19945 [WP_004297296.1].
- Acyl carrier protein + malonyl-CoA => CoA + Malonyl-acyl-carrierprotein- in the system. malonyl CoA-acyl carrier protein transacylase;[acyl-carrier-protein] S-malonyltransferase;[acp] S-malonyltransferase;malonyl-CoA:ACP transacylase;[acyl-carrier protein] S-malonyltransferase;malonyl CoA-acyl carrier protein transacylase, mitochondrial;malonyl-CoA:[acyl-carrier protein] S-malonyltransferase (EC 2.3.1.86, 2.3.1.85, 2.3.1.39), encoded by fabD [WP_004295871.1].
- Acetyl-ACP + Malonyl-acyl-carrierprotein- + H+ => Acyl carrier protein + Acetoacetyl-ACP + CO2 in the system. acetoacetyl-[acp] synthase;3-oxoacyl-[acyl-carrier-protein] synthase (EC 2.3.1.179, 2.3.1.41, 2.3.1.85, 2.3.1.86), encoded by Bovatus_RS19945 [WP_004297296.1] or fabF [WP_004298307.1].
- Acetoacetyl-ACP + NADPH + H+ => Beta-3-hydroxybutyryl-ACPs + NADP+ in the system. acetoacetyl-[acp] reductase;acetoacyl-[acp] reductase;acetoacetyl-[acyl-carrier-protein]:NADPH+ oxidoreductase;acetoacetyl-[acyl-carrier protein] reductase;3-oxoacyl-[acyl-carrier-protein] reductase (EC 2.3.1.86, 2.3.1.85, 1.1.1.100), encoded by fabG [WP_004297297.1] or fabG [WP_004299904.1].

Genes: Bovatus_RS19945, fabF, fabD, fabG